Pantothenate and CoA biosynthesis in Gordonibacter sp. An232A
Subsystem of 1965593.0 (lanl/friendlyNets), a genome-scale metabolic model of Gordonibacter sp. An232A. It holds 11 reactions and 8 genes.
The model file names no subsystems; reactions are grouped by the subsystem or pathway that their identifiers have in BiGG, VMH, KEGG or MetaCyc, so a group may be only a fragment of its pathway.

- apo-ACP + CoA <-> Adenosine 3-5-bisphosphate + ACP in the cytosol. CoA:apo-[acyl-carrier-protein] pantetheinephosphotransferase (EC 2.7.8.-, 2.7.8.7), encoded by WP_241963628.1.
- PAN + ATP -> ADP + H+ + 4-phosphopantothenate in the cytosol. ATP:pantothenate 4'-phosphotransferase (EC 2.7.1.33), encoded by WP_114600022.1 or WP_114602468.1.
- CTP + L-Cysteine + 4-phosphopantothenate -> (R)-4'-Phosphopantothenoyl-L-cysteine + PPi + CMP + 2 H+ in the cytosol. (R)-4'-Phosphopantothenate:L-cysteine ligase (EC 6.3.2.5), encoded by WP_114602450.1.
- H+ + (R)-4'-Phosphopantothenoyl-L-cysteine -> CO2 + Phosphopantetheine in the cytosol. N-[(R)-4'-Phosphopantothenoyl]-L-cysteine carboxy-lyase (EC 4.1.1.36), encoded by WP_114602450.1.
- Phosphopantetheine + ATP -> PPi + Dephospho-CoA in the cytosol. ATP:pantetheine-4'-phosphate adenylyltransferase (EC 2.7.7.3), encoded by WP_114601534.1.
- Dephospho-CoA + ATP -> ADP + CoA + H+ in the cytosol. ATP:dephospho-CoA 3'-phosphotransferase (EC 2.7.1.24), encoded by WP_114601703.1.
- ATP + L-Cysteine + 4-phosphopantothenate -> PPi + AMP + 2 H+ + (R)-4'-Phosphopantothenoyl-L-cysteine in the cytosol. (R)-4'-Phosphopantothenate:L-cysteine ligase (EC 6.3.2.5, 6.3.2.51), encoded by WP_114602450.1.
- N-Pantothenoylcysteine + ATP -> ADP + H+ + (R)-4'-Phosphopantothenoyl-L-cysteine in the cytosol. ATP:pantothenate 4'-phosphotransferase (EC 2.7.1.33), encoded by WP_114600022.1 or WP_114602468.1.
- Pantetheine + ATP -> ADP + H+ + Phosphopantetheine in the cytosol. ATP:pantothenate 4'-phosphotransferase (EC 2.7.1.33, 2.7.1.34), encoded by WP_114600022.1 or WP_114602468.1.
- ALCTT + NADPH + H+ <-> NADP + 2,3-Dihydroxy-isovalerate in the cytosol. 2,3-Dihydroxy-3-methylbutanoate:NADP+ oxidoreductase (isomerizing) (EC 1.1.1.86), encoded by WP_167510332.1.
- 2,3-Dihydroxy-isovalerate -> 3-Methyl-2-oxobutanoate + H2O in the cytosol. 2,3-Dihydroxy-3-methylbutanoate hydro-lyase (EC 4.2.1.9), encoded by WP_114602024.1.

Genes: WP_114602450.1, WP_114602024.1, WP_114601703.1, WP_114601534.1, WP_241963628.1, WP_114600022.1, WP_114602468.1, WP_167510332.1